One subsystem of AGORA2 Lachnospiraceae bacterium 5 1 57FAA, a genome-scale metabolic model of Lachnospiraceae bacterium 5 1 57FAA, version 2.01: 17 reactions and 27 genes.
Reactions are grouped by the subsystem they have in other AGORA2 strains.

1. 5-Aminopentanoate:lipoate oxidoreductase (cyclizing), EC 1.4.1.12, 1.21.4.1
   5-Aminopentanoate + Lipoate <-> dihydrolipoate + H+ + D-proline  (cytoplasm)
   Genes: HMPREF0993_RS17075 or HMPREF0993_RS03145 or HMPREF0993_RS03165 or HMPREF0993_RS03140 or HMPREF0993_RS15265 or HMPREF0993_RS02900 or HMPREF0993_RS02900 or HMPREF0993_RS03165 or HMPREF0993_RS03145 or HMPREF0993_RS15265 or HMPREF0993_RS03140

2. proline racemase, EC 5.1.1.4
   L-proline <-> D-proline  (cytoplasm)
   Genes: HMPREF0993_RS03175

3. 5-deoxyadenosine nuclosidase
   5-Deoxyadenosine + H2O -> 5-deoxyribose + Adenine  (cytoplasm)

4. acetylornithine transaminase, EC 2.6.1.11
   N(2)-acetyl-L-ornithine + 2-Oxoglutarate <-> 2-acetamido-5-oxopentanoate + L-glutamate  (cytoplasm)
   Genes: HMPREF0993_RS02260

5. glutamate 5-kinase, EC 2.7.2.11
   ATP + L-glutamate -> ADP + L-Glutamate 5-phosphate  (cytoplasm)
   Genes: HMPREF0993_RS02290

6. Glutamate-5-semialdehyde dehydrogenase, reversible, EC 1.2.1.41
   L-Glutamate 5-phosphate + H+ + NADPH <-> L-Glutamate 5-semialdehyde + NADP+ + phosphate  (cytoplasm)
   Genes: HMPREF0993_RS02285

7. ornithine transacetylase, EC 2.3.1.35
   N(2)-acetyl-L-ornithine + L-glutamate <-> N-acetyl-L-glutamate(2-) + Ornithine  (cytoplasm)
   Genes: HMPREF0993_RS02270

8. acetylglutamate kinase, EC 2.7.2.8
   N-acetyl-L-glutamate(2-) + ATP -> N-acetyl-L-gamma-glutamyl phosphate(3-) + ADP  (cytoplasm)
   Genes: HMPREF0993_RS02265

9. ornithine cyclodeaminase, EC 4.3.1.12
   Ornithine -> Ammonium + L-proline  (cytoplasm)
   Genes: HMPREF0993_RS06600

10. L-ProlineNADP+ 5-oxidoreductase, EC 1.5.1.2
   NADP+ + L-proline <-> 1-Pyrroline-5-carboxylate + 2 H+ + NADPH  (cytoplasm)
   Genes: HMPREF0993_RS08500 or HMPREF0993_RS04535

11. L-ProlineNAD+ 5-Oxidoreductase, EC 1.5.1.2, 1.5.99.8
   NAD+ + L-proline -> 1-Pyrroline-5-carboxylate + 2 H+ + NADH  (cytoplasm)
   Genes: HMPREF0993_RS08500 or HMPREF0993_RS04535

12. Carbamate kinase, EC 2.7.2.2
   ATP + CO2 + Ammonium <-> ADP + Carbamoyl phosphate + 2 H+  (cytoplasm)
   Genes: HMPREF0993_RS01965 or HMPREF0993_RS13010 or HMPREF0993_RS08715

13. L-Erythro-4-Hydroxyglutamate:2-Oxoglutarate Aminotransferase, EC 2.6.1.1
   2-Oxoglutarate + erythro-4-hydroxy-L-glutamate(1-) -> 4-hydroxy-2-oxoglutarate(2-) + L-glutamate  (cytoplasm)
   Genes: HMPREF0993_RS05315 or HMPREF0993_RS04280 or HMPREF0993_RS02145

14. 2-dehydro-3-deoxy-phosphogluconate aldolase, EC 4.1.2.14
   4-hydroxy-2-oxoglutarate(2-) <-> glyoxylate + Pyruvate  (cytoplasm)
   Genes: (HMPREF0993_RS15530 or HMPREF0993_RS03980) and (HMPREF0993_RS15530 or HMPREF0993_RS03980)

15. methylthioadenosine nucleosidase, EC 3.2.2.16
   5-Methylthioadenosine + H2O -> 5-Methylthio-D-ribose + Adenine  (cytoplasm)
   Genes: (HMPREF0993_RS04755 or HMPREF0993_RS03925) and (HMPREF0993_RS03925 or HMPREF0993_RS04755)

16. 5-methylthioribose kinase, EC 2.7.1.100
   5-Methylthio-D-ribose + ATP -> 5-Methylthio-5-deoxy-D-ribose 1-phosphate + ADP + H+  (cytoplasm)
   Genes: HMPREF0993_RS02640

17. 5-Methylthioribose-1-Phosphate Isomerase, EC 5.3.1.23
   5-Methylthio-5-deoxy-D-ribose 1-phosphate <-> 5-Methylthio-5-deoxy-D-ribulose 1-phosphate  (cytoplasm)
   Genes: HMPREF0993_RS02635

Genes: HMPREF0993_RS17075, HMPREF0993_RS03145, HMPREF0993_RS03165, HMPREF0993_RS03140, HMPREF0993_RS15265, HMPREF0993_RS02900, HMPREF0993_RS02265, HMPREF0993_RS02260, HMPREF0993_RS01965, HMPREF0993_RS13010, HMPREF0993_RS08715, HMPREF0993_RS15530, HMPREF0993_RS03980, HMPREF0993_RS05315, HMPREF0993_RS04280, HMPREF0993_RS02145, HMPREF0993_RS02285, HMPREF0993_RS02290, HMPREF0993_RS04755, HMPREF0993_RS03925, HMPREF0993_RS02635, HMPREF0993_RS02640, HMPREF0993_RS06600, HMPREF0993_RS02270, HMPREF0993_RS08500, HMPREF0993_RS04535, HMPREF0993_RS03175

Subsystem: Arginine and proline metabolism